FNEB6-bin-4_model_KBase_model (celawson87/reverseEcology): Glycerolipid metabolism
Organism: an organism or community that the file does not name
5 reactions and 16 genes.
The model file names no subsystems; reactions are grouped by the subsystem or pathway that their identifiers have in BiGG, VMH, KEGG or MetaCyc, so a group may be only a fragment of its pathway.

1. 1 acylglycerol acylhydrolase (rxn00983_c0), EC 3.1.1.23, 3.1.1.79
   H2O + Glyceride <-> Carboxylic acid + H+ + Glycerol  (cytosol_0)
   Genes: FNEB6-bin-4.genome.CDS.4638

2. ATP:glycerol 3-phosphotransferase (rxn00615_c0), EC 2.7.1.30
   ATP + Glycerol <-> ADP + H+ + Glycerol-3-phosphate  (cytosol_0)
   Genes: FNEB6-bin-4.genome.CDS.4954 or FNEB6-bin-4.genome.CDS.2742

3. Glycerol:NAD+ oxidoreductase (rxn00763_c0), EC 1.1.1.-, 1.1.1.1, 1.1.1.21
   NAD + Glycerol <-> NADH + H+ + D-Glyceraldehyde  (cytosol_0)
   Genes: FNEB6-bin-4.genome.CDS.4531 or FNEB6-bin-4.genome.CDS.4570 or FNEB6-bin-4.genome.CDS.4827 or FNEB6-bin-4.genome.CDS.4520

4. D-Glyceraldehyde:NAD+ oxidoreductase (rxn01286_c0), EC 1.2.1.3
   H2O + NAD + D-Glyceraldehyde -> NADH + 2 H+ + Glycerate  (cytosol_0)
   Genes: FNEB6-bin-4.genome.CDS.4659 or FNEB6-bin-4.genome.CDS.4559 or FNEB6-bin-4.genome.CDS.4131 or FNEB6-bin-4.genome.CDS.4132 or FNEB6-bin-4.genome.CDS.4571 or FNEB6-bin-4.genome.CDS.4566 or FNEB6-bin-4.genome.CDS.4089 or FNEB6-bin-4.genome.CDS.3857

5. ATP:glycerone phosphotransferase (rxn00744_c0), EC 2.7.1.29
   ATP + Glycerone <-> ADP + H+ + Glycerone-phosphate  (cytosol_0)
   Genes: FNEB6-bin-4.genome.CDS.2729